1946064.0 (lanl/friendlyNets): Phenylalanine metabolism
Organism: Atopobium sp. UBA1382
3 reactions and 7 genes.
The model file names no subsystems; reactions are grouped by the subsystem or pathway that their identifiers have in BiGG, VMH, KEGG or MetaCyc, so a group may be only a fragment of its pathway.

1. acetaldehyde:NAD+ oxidoreductase (CoA-acetylating) (rxn00171_c0), EC 1.2.1.10
   Acetaldehyde + NAD + CoA ⇌ NADH + Acetyl-CoA + H+  (cytosol)
   Genes: QUC04805.1 or QUC02433.1 or QUC04805.1

2. (S)-3-hydroxyacyl-CoA:NAD+ oxidoreductase (rxn04750_c0), EC 1.1.1.157, 1.1.1.35
   (3S)-3-Hydroxyadipyl-CoA + NAD + 4 H+ ⇌ 3-Oxoadipyl-CoA + NADH  (cytosol)
   Genes: QUC04648.1

3. L-Phenylalanine:2-oxoglutarate aminotransferase (rxn00493_c0), EC 2.6.1.1, 2.6.1.5, 2.6.1.57
   2-Oxoglutarate + L-Phenylalanine ⇌ L-Glutamate + Phenylpyruvate  (cytosol)
   Genes: QUC03272.1 or QUC03410.1 or QUC04519.1 or QUC03272.1 or QUC02701.1